Glyoxylate and dicarboxylate metabolism - Wolbachia endosymbiont of Zygogramma bicolorata
KEGG pathway wenz00630
Organism: Wolbachia endosymbiont of Zygogramma bicolorata (Prokaryotes > Bacteria > Alphaproteobacteria > Wolbachia)
The steps and any description are KEGG's general ones. This genome's genes are matched to them by orthology.
Only part of this genome's gene assignments is listed here.
Class: Metabolism > Carbohydrate metabolism

[Reactions]
Glycine => Ammonia. Glycine + Tetrahydrofolate + NAD+ <=> 5,10-Methylenetetrahydrofolate + Ammonia + CO2 + NADH + H+ (R01221, EC 1.4.1.27). Catalysed by dihydrolipoyl dehydrogenase: lpdA (WKH12_01220), lpdA (WKH12_01560).
